Pyruvate metabolism in Listeria monocytogenes
Subsystem of Listeria_monocytogenes_Finland_1988 (opencobra/cobratoolbox), a genome-scale metabolic model of Listeria monocytogenes. It holds 16 reactions and 25 genes.

1. acetaldehyde dehydrogenase (acetylating) (ACALD), EC 1.2.1.10
   CoA + acetaldehyde + NAD+ <-> H+ + Acetyl-CoA + NADH  (cytosol)
   Genes: 393127.9.peg.1645

2. Acetyl-CoA:carbon-dioxide ligase (ADP-forming) (ACCOACL)
   Acetyl-CoA + Carboxybiotin-carboxyl-carrier protein -> Holocarboxylase (biotin covalent bound to Lys residue of apoC) + Malonyl-CoA  (cytosol)
   Genes: 393127.9.peg.1583 and 393127.9.peg.1582

3. Pyruvate-flavodoxin oxidoreductase (EC 1.2.7.-) (POR4)
   CO2 + Acetyl-CoA + Reduced ferredoxin <-> H+ + CoA + pyruvate + Oxidized ferredoxin  (cytosol)
   Genes: 393127.9.peg.838

4. L-Lactate dehydrogenase, reversible (L_LACDr)
   2 Ferricytochrome c + (S)-lactate <-> 2 H+ + pyruvate + 2 Ferrocytochrome C  (cytosol)
   Genes: 393127.9.peg.1680 or 393127.9.peg.221 or 393127.9.peg.1543

5. pyruvate formate lyase (PFL), EC 2.3.1.54
   CoA + pyruvate -> Acetyl-CoA + Formate  (cytosol)
   Genes: (393127.9.peg.1934 or 393127.9.peg.1413) or 393127.9.peg.1414

6. phosphotransacetylase (PTAr), EC 2.3.1.8
   Acetyl-CoA + phosphate <-> CoA + Acetyl phosphate  (cytosol)
   Genes: 393127.9.peg.2125

7. acetate kinase (ACKr), EC 2.7.2.1, 2.7.2.15
   ATP + acetate <-> ADP + Acetyl phosphate  (cytosol)
   Genes: 393127.9.peg.1591

8. pyruvate oxidase (POX)
   H2O + pyruvate + Ubiquinone-8 -> CO2 + acetate + Ubiquinol-8  (cytosol)
   Genes: 393127.9.peg.728

9. alcohol dehydrogenase (glycerol) (ALCD19), EC 1.1.1.21, 1.1.1.72
   H+ + NADH + D-Glyceraldehyde <-> NAD+ + Glycerol  (cytosol)
   Genes: 393127.9.peg.1168 or 393127.9.peg.778 or 393127.9.peg.1645

10. alcohol dehydrogenase (butanol) (ALCD4), EC 1.1.1, 1.1.1.-
   NAD+ + butanol <-> H+ + NADH + Butanal  (cytosol)
   Genes: 393127.9.peg.557

11. Dihydroxyacetone phosphotransferase (DHAPT), EC 2.7.1.121
   Phosphoenolpyruvate + glycerone -> pyruvate + Dihydroxyacetone phosphate  (cytosol)
   Genes: (393127.9.peg.2667 or 393127.9.peg.361) or (393127.9.peg.2668 or 393127.9.peg.365) or (393127.9.peg.2666 or 393127.9.peg.362) or (393127.9.peg.2668 or 393127.9.peg.365)

12. methylglyoxal synthase (MGSA), EC 4.2.3.3
   Dihydroxyacetone phosphate -> phosphate + methylglyoxal  (cytosol)
   Genes: 393127.9.peg.1923

13. lactoylglutathione lyase (LGTHL), EC 4.4.1.5
   Reduced glutathione + methylglyoxal -> (R)-S-lactoylglutathionate(1-)  (cytosol)
   Genes: 393127.9.peg.2192

14. hydroxyacylglutathione hydrolase (GLYOX), EC 3.1.2.6
   H2O + (R)-S-lactoylglutathionate(1-) -> H+ + Reduced glutathione + (R)-lactate  (cytosol)
   Genes: 393127.9.peg.2191

15. L-Lactate dehydrogenase (ubiquinone) (L_LACD2), EC 1.1.2.3
   Ubiquinone-8 + (S)-lactate -> pyruvate + Ubiquinol-8  (cytosol)
   Genes: 393127.9.peg.1680 or 393127.9.peg.221 or 393127.9.peg.1543

16. L-Lactate dehydrogenase (menaquinone) (L_LACD3), EC 1.1.2.3
   Menaquinone 8 + (S)-lactate -> pyruvate + Menaquinol 8  (cytosol)
   Genes: 393127.9.peg.1680 or 393127.9.peg.221 or 393127.9.peg.1543

Genes: 393127.9.peg.1645, 393127.9.peg.1583, 393127.9.peg.1582, 393127.9.peg.1591, 393127.9.peg.1168, 393127.9.peg.778, 393127.9.peg.557, 393127.9.peg.2667, 393127.9.peg.361, 393127.9.peg.2668, 393127.9.peg.365, 393127.9.peg.2666, 393127.9.peg.362, 393127.9.peg.2191, 393127.9.peg.2192, 393127.9.peg.1680, 393127.9.peg.221, 393127.9.peg.1543, 393127.9.peg.1923, 393127.9.peg.1934, 393127.9.peg.1413, 393127.9.peg.1414, 393127.9.peg.838, 393127.9.peg.728, 393127.9.peg.2125